Caprolactam degradation - Burkholderia mallei 23344
KEGG pathway bmal00930
Organism: Burkholderia mallei 23344 (Prokaryotes > Bacteria > Betaproteobacteria > Burkholderia)
Derived from the reference map by orthology, which does not show that the pathway is active here.
Class: Metabolism > Xenobiotics biodegradation and metabolism

Reactions
epsilon-Caprolactone => 6-Hydroxyhexanoic acid. epsilon-Caprolactone + H2O <=> 6-Hydroxyhexanoic acid (R03751, EC 3.1.1.17). Catalysed by gluconolactonase: DM55_3660.
5-Carboxy-2-pentenoyl-CoA => (3S)-3-Hydroxyadipyl-CoA. 5-Carboxy-2-pentenoyl-CoA + H2O <=> (3S)-3-Hydroxyadipyl-CoA (R06942, EC 4.2.1.17). Catalysed by enoyl-CoA hydratase: DM55_4125; 3-hydroxyacyl-CoA dehydrogenase / enoyl-CoA hydratase / 3-hydroxybutyryl-CoA epimerase: DM55_1174.
(3S)-3-Hydroxyadipyl-CoA => 3-Oxoadipyl-CoA. (3S)-3-Hydroxyadipyl-CoA + NAD+ <=> 3-Oxoadipyl-CoA + NADH + H+ (R06941, EC 1.1.1.35). Catalysed by 3-hydroxyacyl-CoA dehydrogenase / enoyl-CoA hydratase / 3-hydroxybutyryl-CoA epimerase: DM55_1174.
Cyclohexyl isocyanide => N-Cyclohexylformamide. N-Cyclohexylformamide <=> Cyclohexyl isocyanide + H2O (R05771, EC 4.2.1.103). Catalysed by cyclohexyl-isocyanide hydratase: DM55_3487.
Cyclohexane => Cyclohexanol. Cyclohexane + Oxygen + NADH + H+ <=> Cyclohexanol + NAD+ + H2O (R06945, EC 1.14.15.3). Catalysed by alkane 1-monooxygenase: DM55_2005.
